EMBL GEMs Lactobacillus sanfranciscensis TMW 1 1304: Oxidative Phosphorylation
Organism: Lactobacillus sanfranciscensis TMW 1 1304
9 reactions and 7 genes.
The model file names no subsystems; reactions are grouped by the subsystem or pathway that their identifiers have in BiGG, VMH, KEGG or MetaCyc, so a group may be only a fragment of its pathway.

- ATP [cytosol] + H2O [cytosol] + Calcium [extracellular space] -> ADP [cytosol] + Calcium [cytosol] + H+ [cytosol] + Phosphate [cytosol]. Calcium transport via ABC system (EC 3.6.3.8), encoded by WP_014081533.1 or WP_081462390.1.
- D-Lactate + Ubiquinone-8 -> Pyruvate + Ubiquinol-8 in the cytosol. D-lactate dehydrogenase, encoded by WP_014082344.1.
- H+ + NADPH + Ubiquinone-8 -> NADP+ + Ubiquinol-8 in the cytosol. NADPH Quinone Reductase (Ubiquinone-8), encoded by WP_014082584.1.
- H+ + NADPH + Ubiquinone -> NADP+ + Ubiquinol in the cytosol. QRr, encoded by WP_041817574.1.
- H+ + NADPH + Oxidized thioredoxin -> NADP+ + Reduced thioredoxin in the cytosol. Thioredoxin reductase (NADPH) (EC 1.8.1.9), encoded by WP_014081573.1 or WP_014081816.1.
- Ubiquinol-8 [cytosol] + Trithionate [extracellular space] -> 4 H+ [cytosol] + Ubiquinone-8 [cytosol] + Sulfite [extracellular space] + Thiosulfate [extracellular space]. Trithionate Reductase, no gene assigned.
- 2 H+ [cytosol] + 2 Plastocyanin(Cu2+) [periplasm] + Plastoquinol [periplasm] -> 4 H+ [periplasm] + 2 Plastocyanin(Cu+) [periplasm] + Plastoquinone [periplasm]. Cytochrome b6/f complex periplasm, no gene assigned.
- 4 H+ [cytosol] + 0.5 O2 [periplasm] + 2 Plastocyanin(Cu+) [periplasm] -> 2 H+ [periplasm] + H2O [periplasm] + 2 Plastocyanin(Cu2+) [periplasm]. Cytochrome c oxidase, synechocystis (2 protons periplasm), no gene assigned.
- 4 H+ [cytosol] + NADH [cytosol] + Plastoquinone [periplasm] -> NAD+ [cytosol] + 3 H+ [periplasm] + Plastoquinol [periplasm]. NAD(P)H dehydrogenase (plastoquinone-8 & 3 protons) (periplasm), no gene assigned.

Genes: WP_014081533.1, WP_081462390.1, WP_014082344.1, WP_014082584.1, WP_041817574.1, WP_014081573.1, WP_014081816.1